303.754 (emmamglass/ProbioticsAndWomensHealth): Phenylalanine, tyrosine and tryptophan biosynthesis
Organism: Pseudomonas putida
22 reactions and 45 genes.
The model file names no subsystems; reactions are grouped by the subsystem or pathway that their identifiers have in BiGG, VMH, KEGG or MetaCyc, so a group may be only a fragment of its pathway.
Gene identifiers with a prefix, such as ppuh:B479_07550, appear to be sequence matches in KEGG and can belong to other species.

1. L-arogenate:2-oxoglutarate aminotransferase, EC 2.6.1.57, 2.6.1.78
   Pretyrosine + Oxaloacetate ⇌ Prephenate + L-Aspartate  (cytosol)
   Genes: ppuh:B479_07550 or ppuh:B479_15335

2. Prephenate Dehydratase, EC 4.2.1.51, 4.2.1.91
   H+ + Prephenate → H2O + CO2 + Phenylpyruvate  (cytosol)
   Genes: vsa:VSAL_I1534 or bbay:A4V04_08065 or ppt:PPS_1410 or lri:NCTC12151_00836 or ddn:DND132_2219 or sri:SELR_07540 or aoz:HUE56_11680 or plul:FOB45_11445 or dho:Dia5BBH33_14200 or rhz:RHPLAN_60260 or dih:G7047_16335 or msm:MSMEG_3442 or pub:SAR11_1068 or bfm:BP422_23775

3. Prephenate Dehydrogenase, EC 1.3.1.12
   NAD + Prephenate → NADH + CO2 + p-hydroxyphenylpyruvate  (cytosol)
   Genes: abac:LuPra_03726

4. L-Arogenate hydro-lyase (decarboxylating), EC 4.2.1.51, 4.2.1.91
   H+ + Pretyrosine → H2O + CO2 + L-Phenylalanine  (cytosol)
   Genes: vsa:VSAL_I1534 or bbay:A4V04_08065 or ppt:PPS_1410 or lri:NCTC12151_00836 or ddn:DND132_2219 or sri:SELR_07540 or aoz:HUE56_11680 or plul:FOB45_11445 or dho:Dia5BBH33_14200 or rhz:RHPLAN_60260 or dih:G7047_16335 or msm:MSMEG_3442 or pub:SAR11_1068 or bfm:BP422_23775

5. Shikimate:Pyrroloquinoline-Quinone 3-Oxidoreductase, EC 1.1.5.8, 1.1.99.25
   Shikimate + Pyrroloquinoline-quinone → PQQH2 + 3-Dehydroshikimate  (cytosol)
   Genes: pmon:X969_14700

6. 3-DEHYDROQUINATE-DEHYDRATASE-RXN, EC 4.2.1.10
   5-Dehydroquinate ⇌ 3-Dehydroshikimate + H2O  (cytosol)
   Genes: ppt:PPS_1994 or ppf:Pput_0599 or puv:PUV_21100

7. Shikimate 5-Dehydrogenase, EC 1.1.1.25, 1.1.1.282
   NADP + Shikimate ⇌ NADPH + H+ + 3-Dehydroshikimate  (cytosol)
   Genes: ppuh:B479_11860 or puv:PUV_21100 or ppuh:B479_09845 or ppuh:B479_00700 or ppuh:B479_11180 or ptp:RCA23_c30470 or ppuh:B479_16100

8. 3-Dehydroshikimate hydro-lyase, EC 4.2.1.118
   3-Dehydroshikimate → H2O + Protocatechuate  (cytosol)
   Genes: blr:BRLA_c008720

9. Quinate:Pyrroloquinoline-Quinone 3-Oxidoreductase, EC 1.1.5.8, 1.1.99.25
   Quinate + Pyrroloquinoline-quinone → 5-Dehydroquinate + PQQH2  (cytosol)
   Genes: pmon:X969_14700

10. Dahpsyn-Rxn.N, EC 2.5.1.54, 4.1.2.15
   H2O + Phosphoenolpyruvate + D-Erythrose4-phosphate → DAHP + Phosphate  (cytosol)
   Genes: ppt:PPS_1503 or ppuh:B479_12760 or ppt:PPS_1906

11. 3-Dehydroquinate-Synthase-Rxn.D, EC 4.2.3.4
   DAHP → Phosphate + 5-Dehydroquinate  (cytosol)
   Genes: roo:G5S37_04910 or ppuh:B479_24860

12. ATP:shikimate 3-phosphotransferase, EC 2.7.1.71
   ATP + Shikimate ⇌ ADP + H+ + 3-phosphoshikimate  (cytosol)
   Genes: roo:G5S37_04910 or ppj:RK21_05438

13. 3-Phosphoshikimate 1-Carboxyvinyltransferase, EC 2.5.1.19
   Phosphoenolpyruvate + 3-phosphoshikimate → 5-O--1-Carboxyvinyl-3-phosphoshikimate + Phosphate  (cytosol)
   Genes: zal:AZF00_06545

14. Chorismate Synthase, EC 4.2.3.5
   5-O--1-Carboxyvinyl-3-phosphoshikimate → Phosphate + Chorismate  (cytosol)
   Genes: ppud:DW66_1757

15. ANS, EC 4.1.3.27
   L-Glutamine + Chorismate → Anthranilate + Pyruvate + L-Glutamate + H+  (cytosol)
   Genes: ppuh:B479_02580 or ppt:PPS_0413

16. ANPRT, EC 2.4.2.18
   Anthranilate + PRPP → PPi + H+ + N-5-phosphoribosyl-anthranilate  (cytosol)
   Genes: ppt:PPS_0417 or daa:AKL17_1428

17. Pra Isomerase, EC 5.3.1.24
   N-5-phosphoribosyl-anthranilate ⇌ 1-(2-carboxyphenylamino)-1-deoxyribulose 5-phosphate  (cytosol)
   Genes: ppt:PPS_1582

18. 1-(2-Carboxyphenylamino)-1-deoxy-D-ribulose-5-phosphate, EC 4.1.1.48
   H+ + 1-(2-carboxyphenylamino)-1-deoxyribulose 5-phosphate → H2O + CO2 + Indoleglycerol phosphate  (cytosol)
   Genes: ppuh:B479_02590

19. (1S,2R)-1-C-(Indol-3-Yl)Glycerol 3-Phosphate D-Glyceraldehyde-3-Phosphate-Lyase, EC 4.1.2.8, 4.2.1.20
   Indoleglycerol phosphate ⇌ indol + Glyceraldehyde3-phosphate  (cytosol)
   Genes: ppuh:B479_00740 or ppuh:B479_00745

20. L-Serine hydro-lyase (adding indoleglycerol-phosphate), EC 4.2.1.122, 4.2.1.20
   L-Serine + indol → L-Tryptophan + H2O  (cytosol)
   Genes: ppuh:B479_00740 or ppuh:B479_00745

21. Chorismate Pyruvate-Lyase (Amino-Accepting; Anthranilate-Forming), EC 4.1.3.27
   NH3 + Chorismate → H2O + Pyruvate + H+ + Anthranilate  (cytosol)
   Genes: ppuh:B479_02580 or ppt:PPS_0413

22. Chorismate Mutase, EC 5.4.99.5
   Chorismate → Prephenate  (cytosol)
   Genes: ppt:PPS_1410 or ppt:PPS_4894